One subsystem of Saccharomyces cerevisiae S288C_GCF_000146045.2.seed (wupeng1998/PEAR), a genome-scale metabolic model of Saccharomyces cerevisiae S288C: 12 reactions and 18 genes.
The model file names no subsystems; reactions are grouped by the subsystem or pathway that their identifiers have in BiGG, VMH, KEGG or MetaCyc, so a group may be only a fragment of its pathway.

- ATP + Pyruvate + H2CO3 → ADP + Phosphate + Oxaloacetate + H+ in the cytosol. Pyruvate:carbon-dioxide ligase (ADP-forming) (EC 6.4.1.1), encoded by NP_011453.1 or NP_009777.1.
- NAD + L-Malate ⇌ NADH + Oxaloacetate + H+ in the cytosol. (S)-malate:NAD+ oxidoreductase (EC 1.1.1.299, 1.1.1.37), encoded by NP_014515.2 or NP_012838.1 or NP_010205.1.
- H2O + Acetyl-CoA + Oxaloacetate → CoA + H+ + Citrate in the cytosol. acetyl-CoA:oxaloacetate C-acetyltransferase (thioester-hydrolysing) (EC 2.3.3.1, 2.3.3.16, 2.3.3.3), encoded by NP_014398.1 or NP_015325.1 or NP_009931.1.
- Citrate ⇌ H2O + cis-Aconitate in the cytosol. citrate hydro-lyase (cis-aconitate-forming) (EC 4.2.1.3, 4.2.1.4), encoded by NP_012335.1 or NP_013407.1.
- Isocitrate ⇌ H2O + cis-Aconitate in the cytosol. isocitrate hydro-lyase (cis-aconitate-forming) (EC 4.2.1.3), encoded by NP_012335.1 or NP_013407.1.
- ATP + CoA + Succinate → ADP + Phosphate + Succinyl-CoA in the cytosol. Succinate:CoA ligase (ADP-forming) (EC 6.2.1.5), encoded by NP_014785.3 and NP_011760.3.
- Succinyl-CoA + Dihydrolipoamide ⇌ CoA + S-Succinyldihydrolipoamide in the cytosol. succinyl-CoA:enzyme N6-(dihydrolipoyl)lysine S-succinyltransferase (EC 2.3.1.61), encoded by NP_010432.3.
- Lipoamide + 3-Carboxy-1-hydroxypropyl-ThPP ⇌ TPP + S-Succinyldihydrolipoamide in the cytosol. 3-Carboxy-1-hydroxypropyl-ThPP:lipoamde (EC 1.2.4.2), encoded by NP_012141.1.
- 2-Oxoglutarate + TPP + H+ → CO2 + 3-Carboxy-1-hydroxypropyl-ThPP in the cytosol. 2-Oxoglutarate:Thiamin diphosphate 2-oxidoreductase(decarboxylating (EC 1.2.4.2), encoded by NP_012141.1.
- L-Malate ⇌ H2O + Fumarate in the cytosol. (S)-malate hydro-lyase (fumarate-forming) (EC 4.2.1.2), encoded by NP_015061.1.
- NADP + Isocitrate ⇌ NADPH + H+ + Oxalosuccinate in the cytosol. Isocitrate:NADP+ oxidoreductase (decarboxylating) (EC 1.1.1.42), encoded by NP_013275.1 or NP_010217.1 or NP_014389.3.
- H+ + Oxalosuccinate → CO2 + 2-Oxoglutarate in the cytosol. oxalosuccinate carboxy-lyase (2-oxoglutarate-forming) (EC 1.1.1.42, 4.1.1.-), encoded by NP_013275.1 or NP_010217.1 or NP_014389.3.

Genes: NP_013275.1, NP_010217.1, NP_014389.3, NP_012141.1, NP_011453.1, NP_009777.1, NP_010432.3, NP_014515.2, NP_012838.1, NP_010205.1, NP_014785.3, NP_011760.3, NP_015061.1, NP_012335.1, NP_013407.1, NP_014398.1, NP_015325.1, NP_009931.1

Subsystem: Citrate cycle (TCA cycle)